Vitamin B2 metabolism in Staphylococcus aureus M0692
Subsystem of AGORA2 Staphylococcus aureus M0692, a genome-scale metabolic model of Staphylococcus aureus M0692, version 2.01. It holds 14 reactions and 13 genes.

- D-ribulose 5-phosphate(2-) => 3,4-dihydroxy-2-butanone 4-phosphate + Formate + H+ in the cytosol. 3,4-Dihydroxy-2-butanone-4-phosphate synthase (EC 4.1.99.12), encoded by 1158693.3.2379_6.peg.
- 4-(1-D-Ribitylamino)-5-aminouracil + 3,4-dihydroxy-2-butanone 4-phosphate => 6,7-Dimethyl-8-(1-D-ribityl)lumazine + 2 H2O + phosphate in the cytosol. riboflavin synthase (EC 2.5.1.9), encoded by 1158693.3.2378_8.peg.
- 2 6,7-Dimethyl-8-(1-D-ribityl)lumazine => 4-(1-D-Ribitylamino)-5-aminouracil + Riboflavin in the cytosol. riboflavin synthase (EC 2.5.1.9), encoded by 1158693.3.2380_10.peg.
- ATP + Riboflavin => ADP + FMN + H+ in the cytosol. Riboflavin Kinase (EC 2.7.1.26), encoded by 1158693.3.1844_17_19.peg.
- ATP + FMN + H+ => FAD + Diphosphate in the cytosol. FMN Adenylyltransferase (EC 2.7.7.2), encoded by 1158693.3.1844_17_19.peg.
- FMN + H+ + NADH => Reduced FMN + NAD+ in the cytosol. FMN reductase (EC 1.5.1.29), encoded by U39_RS08485.
- 2,5-Diamino-6-(ribosylamino)-4-(3H)-pyrimidinone 5-phosphate + H2O + H+ => 5-Amino-6-(5-phosphoribosylamino)uracil + Ammonium in the cytosol. diaminohydroxyphosphoribosylaminopryrimidine deaminase (25drapp) (EC 3.5.4.26), encoded by 1158693.3.2381_2_5.peg.
- 5-Amino-6-(5-phosphoribosylamino)uracil + H+ + NADPH => 5-Amino-6-(5-phosphoribitylamino)uracil + NADP+ in the cytosol. 5-amino-6-(5-phosphoribosylamino)uracil reductase (EC 1.1.1.193), encoded by 1158693.3.2381_2_5.peg.
- 5-Amino-6-(5-phosphoribitylamino)uracil + H2O => 4-(1-D-Ribitylamino)-5-aminouracil + phosphate in the cytosol. pyrimidine phosphatase (EC 3.1.3.-), encoded by 1158693.3.1468.peg.
- 4 Fe2+ + 4 H+ + O2 => 4 Fe3+ + 2 H2O in the cytosol. Ferroxidase (EC 1.16.3.1), encoded by U39_RS17890.
- GTP + 3 H2O => 2,5-Diamino-6-hydroxy-4-(5-phosphoribosylamino)-pyrimidine + Formate + 2 H+ + Diphosphate in the cytosol. GTP cyclohydrolase II (EC 3.5.4.25), encoded by 1158693.3.2379_6.peg.
- 2,5-Diamino-6-hydroxy-4-(5-phosphoribosylamino)-pyrimidine + H2O + H+ => 5-Amino-6-(5-phosphoribosylamino)uracil + Ammonium in the cytosol. diaminohydroxyphosphoribosylaminopyrimidine deaminase (EC 3.5.4.26), encoded by U39_RS15965 and U39_RS15965.
- ATP + GTP => AMP + Guanosine 3-diphosphate 5-triphosphate + H+ in the cytosol. GTP diphosphokinase (EC 2.7.6.5), encoded by U39_RS15350 or (U39_RS11650 or U39_RS05800).
- H2O + NMN => phosphate + N-Ribosylnicotinamide in the cytosol. 5-Nucleotidase (dTMP) (EC 3.1.3.35, 3.1.3.5, 3.1.3.89), encoded by U39_RS06935.

Genes: 1158693.3.2381_2_5.peg, 1158693.3.2379_6.peg, U39_RS15965, U39_RS17890, 1158693.3.1844_17_19.peg, U39_RS08485, U39_RS15350, U39_RS11650, U39_RS05800, U39_RS06935, 1158693.3.1468.peg, 1158693.3.2378_8.peg, 1158693.3.2380_10.peg